L-cysteine biosynthesis VI (reverse transsulfuration) in an organism or community that the file does not name
Subsystem of output_orthofinder_from_ec042 (PaulineGHG/aucomana), a genome-scale metabolic model of an organism or community that the file does not name. It holds 3 reactions and 3 genes.

reaction | equation | compartment | EC | gene rule | PMID
ADENOSYLHOMOCYSTEINE-NUCLEOSIDASE-RXN: MTA/SAH nucleosidase (5'-methylthioadenosine nucleosidase) | S-adenosyl-L-homocysteine + H2O => S-ribosyl-L-homocysteine + adenine | cytosol | - | EcHS_A0163 | -
RIBOSYLHOMOCYSTEINASE-RXN: S-ribosylhomocysteinase | S-ribosyl-L-homocysteine => L-homocysteine + autoinducer 2 | cytosol | - | EcHS_A2823 | -
O-SUCCHOMOSERLYASE-RXN: cystathionine gamma-synthase | O-succinyl-L-homoserine + L-cysteine <=> L-cystathionine + H+ + succinate | cytosol | - | EcHS_A4172 | -

Genes: EcHS_A0163, EcHS_A4172, EcHS_A2823